One subsystem of Pseudomonas_aeruginosa_PAO1_SEED_model (yw595/SEED), a genome-scale metabolic model of Pseudomonas aeruginosa PAO1: 9 reactions and 26 genes.

reaction | equation | compartment | EC | gene rule | PMID
2-Methylpropanoyl-CoA:oxygen 2,3-oxidoreductase | O2 + 2 Isobutyryl-CoA -> 2 H2O + 2 Methacrylyl-CoA | cytosol | 1.3.99.2 | peg.2552 | -
(S)-3-Hydroxyisobutyryl-CoA hydro-lyase | H2O + Methacrylyl-CoA <-> (S)-3-Hydroxyisobutyryl-CoA | cytosol | 4.2.1.17 | (peg.1241) or (peg.2767) or (peg.2841) or (peg.3014) or (peg.3426) or (peg.4330) or (peg.4977) or (peg.5185) or (peg.746) | -
(S)-3-Hydroxyisobutyryl-CoA hydrolase | H2O + (S)-3-Hydroxyisobutyryl-CoA -> CoA + H+ + 3-Hydroxyisobutyrate | cytosol | 3.1.2.4 | peg.745 | -
3-Hydroxy-2-methylpropanoate:NAD+ oxidoreductase | NAD + 3-Hydroxyisobutyrate <-> NADH + H+ + 3-Oxo-2-methylpropanoate | cytosol | 1.1.1.31 | (peg.1629) or (peg.1738) or (peg.3014) or (peg.3569) or (peg.5185) or (peg.744) | -
2-Methyl-3-oxopropanoate:NAD+ oxidoreductase (CoA-propanoylating) | NAD + CoA + 3-Oxo-2-methylpropanoate <-> NADH + CO2 + Propionyl-CoA | cytosol | 1.2.1.27 | (peg.130) or (peg.3570) or (peg.748) | -
2-Methylpropanoyl-CoA:(acceptor) 2,3-oxidoreductase | FAD + Isobutyryl-CoA <-> FADH2 + Methacrylyl-CoA | cytosol | 1.3.99.3 | (peg.4991) or (peg.747) | -
2-methylpropanoyl-CoA:enzyme N6-(dihydrolipoyl)lysine | Dihydrolipoamide + Isobutyryl-CoA <-> CoA + S-(2-Methylpropionyl)-dihydrolipoamide | cytosol | 2.3.1.168 | (peg.2249) or (peg.3415) | -
rxn07431 | Lipoamide + 2-Methyl-1-hydroxypropyl-TPP <-> TPP + S-(2-Methylpropionyl)-dihydrolipoamide | cytosol | 1.2.4.4 | (peg.2247 and peg.2248) or (peg.3416 and peg.3417) | -
rxn07430 | TPP + H+ + 3-Methyl-2-oxobutanoate -> CO2 + 2-Methyl-1-hydroxypropyl-TPP | cytosol | 1.2.4.4 | (peg.2247 and peg.2248) or (peg.3416 and peg.3417) | -

Genes: peg.2552, peg.1241, peg.2767, peg.2841, peg.3014, peg.3426, peg.4330, peg.4977, peg.5185, peg.746, peg.130, peg.3570, peg.748, peg.2247, peg.2248, peg.3416, peg.3417, peg.745, peg.1629, peg.1738, peg.3569, peg.744, peg.4991, peg.747, peg.2249, peg.3415

Subsystem: Valine degradation